Organism: Saccharomyces cerevisiae
Category: Metabolite Pathway / Metabolic

Summary:
The biosynthesis of cardiolipin (CL) begins in the endoplasmic reticulum. Glycerone phosphate interacts with an NADPH resulting in the release of NADP and glycerol 3-phosphate. Glycerol 3-phosphate reacts with glycerol-3-phosphate O-acyltransferase resulting in the release of 1-acyl-sn-glycerol 3-phosphate (lysophosphatidic acid or LysoPA). The resulting compound reacts with an acyl-CoA via lysophosphatidate acyltransferase, resulting in the release of a phosphatidic acid (PA or 1,2-diacyl-sn-glycerol 3-phosphate). Phosphatidic acid is transported to the mitochondrial outer membrane. Once in, it gets transported into the mitochondrial inner membrane. The phosphatidic acid reacts with cytidine triphosphate through a phosphatidate cytidyltransferase resulting in the release of a CDP-diacylglycerol (CDP-DG). The resulting compound reacts with a glycerol 3-phosphate through a CDP-diacylglycerol-glycerol-3-phosphate 3-phosphatidyltransferase resulting in the release of cytidine monophosphate and phosphatidylglycerophosphate (PGP). PGP reacts with phosphatidylglycerophosphatase GEP4 resulting in the release of phosphatidylglycerol (PG). PG reacts with a CDP-DG through a cardiolipin synthase resulting in the release of CL and cytidine monophosphate. Cardiolipin remodelling begins with the removal of an acyl chain to form 1-monolysocardiolipin (1-MLCL) via the lipase Cld1p. This is followed by the enzyme Taz1p transferring an acyl chain from a phospholipid (e.g. phosphatidylcholine) to reform cardiolipin.

Reactions and transport:
1. Hydrogen Ion + Glycerone phosphate + NADPH => NADP + Glycerol 3-phosphate
2. (2E)-Hexadecenoyl-CoA + Glycerol 3-phosphate => Coenzyme A + 1-palmitoylglycerol 3-phosphate; enzyme: Glycerol-3-phosphate O-acyltransferase (GPT2, SCT1)
3. Palmityl-CoA + 1-palmitoylglycerol 3-phosphate => Coenzyme A + PA(14:0/14:1(11Z)); enzyme: oleoyl-CoA: lysophosphatidate acyltransferase (LOA1, ALE1, TGL4, SLC1, TGL5)
4. Transport: PA(14:0/14:1(11Z)) [Mitochondrial Outer Membrane] => PA(14:0/14:1(11Z)) [Inner Membrane]; transporter: Ups1/Mdm35p heterodimer (UPS1, MDM35)
5. Transport: PA(14:0/14:1(11Z)) [Endoplasmic Reticulum] => PA(14:0/14:1(11Z)) [Mitochondrial Outer Membrane]; transporter: ERMES COMPLEX (MMM1, MDM12, MDM10, MDM34)
6. PA(14:0/14:1(11Z)) + Cytidine triphosphate + Hydrogen Ion => CDP-DG(14:0/14:1(11Z)) + Pyrophosphate; enzyme: Phosphatidate cytidylyltransferase (CDS1, TAM41); EC 2.7.7.41
7. CDP-DG(14:0/14:1(11Z)) + Glycerol 3-phosphate => Cytidine monophosphate + PGP(16:0/16:0) + Hydrogen Ion; enzyme: CDP-diacylglycerol--glycerol-3-phosphate 3-phosphatidyltransferase (PGS1); EC 2.7.8.5
8. Water + PGP(16:0/16:0) => PG(16:0/16:0) + Phosphate; enzyme: Phosphatidylglycerophosphatase GEP4, mitochondrial (GEP4); EC 3.1.3.27
9. PG(16:0/16:0) + CDP-DG(20:1(13Z)/20:1(13Z)) => Cytidine monophosphate + Hydrogen Ion + CL(14:0/14:1(11Z)/20:1(13Z)/20:1(13Z)); enzyme: Cardiolipin synthase (CMP-forming) (CRD1); EC 2.7.8.41
10. CL(14:0/14:1(11Z)/20:1(13Z)/20:1(13Z)) => CL(14:0/14:1(11Z)/20:1(13Z)/20:1(13Z)) (the change is not specified)
11. CL(14:0/14:1(11Z)/20:1(13Z)/20:1(13Z)) => 1-MLCL(0:0/16:0/16:0/16:0); enzyme: lipase Cldp1 (CENPK1137D_3078)
12. 1-MLCL(0:0/16:0/16:0/16:0) => 2-MLCL(16:0/16:0/16:0/0:0)
13. 2-MLCL(16:0/16:0/16:0/0:0) => 2-MLCL(16:0/16:0/16:0/0:0) (the change is not specified)
14. 2-MLCL(16:0/16:0/16:0/0:0) => CL(14:0/14:1(11Z)/20:1(13Z)/20:1(13Z)); enzyme: transacylase Taz1p (CENPK1137D_1833)

Proteins:
Glycerol-3-phosphate O-acyltransferase 2 (GPT2, P36148); Glycerol-3-phosphate O-acyltransferase 1 (SCT1, P32784); acyl-CoA:lyso-phospholipid acyltransferase (ALE1, Q08548); Probable 1-acyl-sn-glycerol-3-phosphate acyltransferase (SLC1, P33333); Lipase 4 (TGL4, P36165); Lysophosphatidic acid:oleoyl-CoA acyltransferase 1 (LOA1, Q06508); Lipase 5 (TGL5, Q12043); CDP-diacylglycerol--glycerol-3-phosphate 3-phosphatidyltransferase (PGS1, P25578); Phosphatidate cytidylyltransferase, mitochondrial (TAM41, P53230); Phosphatidylglycerophosphatase GEP4, mitochondrial (GEP4, P38812); Protein UPS1, mitochondrial (UPS1, Q05776); Mitochondrial distribution and morphology protein 34 (MDM34, P53083); Phosphatidate cytidylyltransferase (CDS1, P38221); Mitochondrial distribution and morphology protein 35 (MDM35, O60200); Maintenance of mitochondrial morphology protein 1 (MMM1, P41800); Mitochondrial distribution and morphology protein 10 (MDM10, P18409); Mitochondrial distribution and morphology protein 12 (MDM12, Q92328); Cardiolipin synthase (CMP-forming) (CRD1, Q07560); lipase Cldp1 (CENPK1137D_3078, N1P9W4); transacylase Taz1p (CENPK1137D_1833, N1NWI7)

Metabolites:
(2E)-Hexadecenoyl-CoA; 1-MLCL(0:0/16:0/16:0/16:0); 1-palmitoylglycerol 3-phosphate; 2-MLCL(16:0/16:0/16:0/0:0); CDP-DG(14:0/14:1(11Z)); CDP-DG(20:1(13Z)/20:1(13Z)); CL(14:0/14:1(11Z)/20:1(13Z)/20:1(13Z)); Coenzyme A; Cytidine monophosphate; Cytidine triphosphate; Glycerol 3-phosphate; Glycerone phosphate; Hydrogen Ion; NADP; NADPH; PA(14:0/14:1(11Z)); PG(16:0/16:0); PGP(16:0/16:0); Palmityl-CoA; Phosphate; Pyrophosphate; Water

References:
PMID 8196651, PMID 7961476, PMID 15210723, PMID 7476212, PMID 8789261, PMID 9169874, PMID 11544256, PMID 8196765, PMID 24374639, PMID 7608137, PMID 1332308, PMID 8972579, PMID 8203164

Pathway: Cardiolipin Biosynthesis CL(14:0/14:1(11Z)/20:1(13Z)/20:1(13Z)) (SMP0007599, PW008457)